Valine, Leucine and Isoleucine Metabolism in Pseudomonas aeruginosa UCBPP-PA14
Subsystem of created_PA14_for_model_polisher (Linelili/Creation_Pipeline), a genome-scale metabolic model of Pseudomonas aeruginosa UCBPP-PA14. It holds 13 reactions and 7 genes.

reaction | equation | compartment | EC | gene rule | PMID
(R)-2-Methylmalate hydro-lyase | D-Citramalate → H2O + Citraconate | cytosol | 4.2.1.35 | PA14_23750 and PA14_23760 | -
2-methylmaleate hydratase | H2O + Citraconate → D-erythro-3-Methylmalate | cytosol | 4.2.1.35 | PA14_23750 and PA14_23760 | -
(2R,3S)-3-methylmalate:NAD+ oxidoreductase | NAD + D-erythro-3-Methylmalate → NADH + CO2 + H+ + 2-Oxobutyrate | cytosol | 1.1.1.85 | PA14_23790 | -
3-Isopropylmalate:NAD+ oxidoreductase | NAD + 3-Isopropylmalate ⇌ NADH + H+ + 2-isopropyl-3-oxosuccinate | cytosol | 1.1.1.85 | PA14_23790 | -
R01652 | 2-isopropyl-3-oxosuccinate → CO2 + 4MOP | cytosol | 1.1.1.85 | - | -
L-leucine:NAD+ oxidoreductase(deaminating) | H2O + NAD + L-Leucine ⇌ NADH + NH3 + H+ + 4MOP | cytosol | 1.4.1.9 | PA14_19870 | -
(S)-2-Aceto-2-hydroxybutanoate:NADP+ oxidoreductase (isomerizing) | 2-Aceto-2-hydroxybutanoate ⇌ (R)-3-Hydroxy-3-methyl-2-oxopentanoate | cytosol | 1.1.1.86 | PA14_62130 | -
(R)-2,3-Dihydroxy-3-methylpentanoate:NADP+ oxidoreductase (isomerizing) | NADPH + H+ + (R)-3-Hydroxy-3-methyl-2-oxopentanoate ⇌ NADP + 2,3-Dihydroxy-3-methylvalerate | cytosol | 1.1.1.86 | PA14_62130 | -
(R)-2,3-Dihydroxy-3-methylpentanoate hydro-lyase | 2,3-Dihydroxy-3-methylvalerate → H2O + 3MOP | cytosol | 4.2.1.9 | PA14_04630 | -
2-Acetolactate methylmutase | ALCTT ⇌ 2-Oxo-3-hydroxyisovalerate | cytosol | 1.1.1.86 | PA14_62130 | -
(R)-2,3-Dihydroxy-3-methylbutanoate:NADP+ oxidoreductase (isomerizing) | NADP + 2,3-Dihydroxy-isovalerate ⇌ NADPH + H+ + 2-Oxo-3-hydroxyisovalerate | cytosol | 1.1.1.86 | PA14_62130 | -
L-Isoleucine:NAD+ oxidoreductase(deaminating) | H2O + NAD + L-Isoleucine → NADH + NH3 + H+ + 3MOP | cytosol | 1.4.1.9 | PA14_19870 | -
L-Valine:pyruvate aminotransferase | Pyruvate + L-Valine ⇌ L-Alanine + 3-Methyl-2-oxobutanoate | cytosol | 2.6.1.66 | PA14_27500 | -

Genes: PA14_23750, PA14_23760, PA14_23790, PA14_62130, PA14_04630, PA14_19870, PA14_27500